Propanoate metabolism in Chlamydia trachomatis (strain L2c)
Subsystem of Path2Models BMID000000141482, a genome-scale metabolic model of Chlamydia trachomatis (strain L2c). It holds 3 reactions and 6 genes.
The model assigns no subsystems; reactions are grouped by the KEGG pathway of their KEGG reaction, so a group may be only a fragment of its pathway. Arrows are two-way because the pipeline did not curate directions.

1. Acetyl-CoA:carbon-dioxide ligase (ADP-forming) (MNXR358_i), EC 6.4.1.2
   H(+) + malonyl-CoA(5-) + ADP + phosphate <-> acetyl-CoA(4-) + ATP + bicarbonate  (intracellular)
   Genes: CTL2C_290 or CTL2C_374 or CTL2C_414 or CTL2C_588
   KEGG R00742

2. Succinate:CoA ligase (ADP-forming) (MNXR4958_i), EC 6.2.1.4, 6.2.1.5
   ADP + phosphate + succinyl-CoA(5-) <-> CoA + succinate(2-) + ATP  (intracellular)
   Genes: CTL2C_640 or CTL2C_823
   KEGG R00405

3. Succinate:CoA ligase (GDP-forming) (MNXR55927_i), EC 6.2.1.4
   H(+) + CoA + succinate(2-) + GTP <-> GDP(2-) + phosphate + succinyl-CoA(5-)  (intracellular)
   Genes: CTL2C_640 or CTL2C_823
   KEGG R00432